modelGb7_bin15 (Angione-Lab/XTREAM-WP2-metabolic-modelling): Nucleotide Metabolism
Organism: an organism or community that the file does not name
12 reactions.
The model file names no subsystems; reactions are grouped by the subsystem or pathway that their identifiers have in BiGG, VMH, KEGG or MetaCyc, so a group may be only a fragment of its pathway.

- AMP + Inorganic triphosphate <=> ADP + Diphosphate in the cytosol. Adenylate kinase (Inorganic triphosphate) (EC 2.7.4.3), no gene assigned.
- ATP + Deoxyadenosine => ADP + DAMP + H+ in the cytosol. Deoxyadenosine kinase, no gene assigned.
- ATP + Deoxyguanosine => ADP + DGMP + H+ in the cytosol. ATP deoxyguanosine 5'-phosphotransferase, no gene assigned.
- ATP + Deoxyuridine => ADP + DUMP + H+ in the cytosol. Deoxyuridine kinase (ATP:Deoxyuridine), no gene assigned.
- Deoxyuridine + Phosphate <=> 2-Deoxy-D-ribose 1-phosphate + Uracil in the cytosol. Deoxyuridine phosphorylase, no gene assigned.
- Deoxyadenosine + Phosphate <=> 2-Deoxy-D-ribose 1-phosphate + Adenine in the cytosol. Purine-nucleoside phosphorylase (Deoxyadenosine), no gene assigned.
- Adenosine + Phosphate <=> Adenine + Alpha-D-Ribose 1-phosphate in the cytosol. Purine-nucleoside phosphorylase (Adenosine), no gene assigned.
- Phosphate + Xanthosine <=> Alpha-D-Ribose 1-phosphate + Xanthine in the cytosol. Purine-nucleoside phosphorylase (Xanthosine), no gene assigned.
- Cytidine + Phosphate <=> Cytosine + Alpha-D-Ribose 1-phosphate in the cytosol. Pyrimidine-nucleoside phosphorylase (cytosine), no gene assigned.
- DTTP + NAD+ <=> DTDP + NADP+ + H+ in the cytosol. NAD kinase dTTP, no gene assigned.
- Phosphate + Uridine => Alpha-D-Ribose 1-phosphate + Uracil in the cytosol. Pyrimidine-nucleoside phosphorylase (uracil), no gene assigned.
- ATP + Thymidine => ADP + DTMP + H+ in the cytosol. Thymidine kinase (ATP:thymidine), no gene assigned.